Vitamin B6 metabolism in Cedecea davisae DSM 4568
Subsystem of AGORA 1.03 Cedecea davisae DSM 4568, a genome-scale metabolic model of Cedecea davisae DSM 4568. It holds 14 reactions and 20 genes.

1. Erythrose 4-phosphate dehydrogenase, EC 1.2.1.72
   D-Erythrose 4-phosphate + H2O + NAD+ <=> 4-Phospho-D-erythronate + 2 H+ + NADH  (cytosol)
   Genes: 566551.4.peg.1522 or 566551.4.peg.2339

2. Erythronate 4-phosphate (4per) dehydrogenase, EC 1.1.1.290
   4-Phospho-D-erythronate + NAD+ <=> H+ + NADH + 2-Oxo-3-hydroxy-4-phosphobutanoate  (cytosol)
   Genes: 566551.4.peg.1327 or 566551.4.peg.1328 or 566551.4.peg.2928 or 566551.4.peg.3564

3. O-Phospho-4-hydroxy-L-threonine:2-oxoglutarate aminotransferase, EC 2.6.1.52
   L-glutamate(1-) + 2-Oxo-3-hydroxy-4-phosphobutanoate <=> 2-Oxoglutarate + O-Phospho-4-hydroxy-L-threonine  (cytosol)
   Genes: 566551.4.peg.1155 or 566551.4.peg.474

4. 4-Hydroxy-L-threonine synthase, EC 4.2.3, 4.2.3.1
   H2O + O-Phospho-4-hydroxy-L-threonine => 4-Hydroxy-L-threonine + phosphate  (cytosol)
   Genes: g.32230.CDS.586

5. Pyridoxine 5-phosphate synthase
   1-deoxy-D-xylulose 5-phosphate + NAD+ + O-Phospho-4-hydroxy-L-threonine => CO2 + 2 H2O + H+ + NADH + Pyridoxine 5-phosphate + phosphate  (cytosol)
   Genes: 566551.4.peg.3240

6. Pyridoxine 5-Phosphate Oxidase
   O2 + Pyridoxine 5-phosphate => Hydrogen peroxide + Pyridoxal 5-phosphate  (cytosol)
   Genes: g.32230.CDS.1134

7. pyridoxine 5-phosphate oxidase (anaerboic
   NAD+ + Pyridoxine 5-phosphate => H+ + NADH + Pyridoxal 5-phosphate  (cytosol)
   Genes: 566551.4.peg.1674

8. NAD-dependent threonine 4-phosphate dehydrogenase
   NAD+ + O-Phospho-4-hydroxy-L-threonine <=> 2-Amino-3-oxo-4-phosphonooxybutyrate + H+ + NADH  (cytosol)
   Genes: (g.32230.CDS.868 or g.32230.CDS.1493) or (g.32230.CDS.1493 or g.32230.CDS.868)

9. 4-hydroxythreonine-4-phosphate dehydrogenase
   2-Amino-3-oxo-4-phosphonooxybutyrate + H+ => 3-Amino-2-oxopropyl phosphate + CO2  (cytosol)
   Genes: g.32230.CDS.868 or g.32230.CDS.1493

10. pyridoxine 5-phosphate synthase
   3-Amino-2-oxopropyl phosphate + 1-deoxy-D-xylulose 5-phosphate => 2 H2O + H+ + Pyridoxine 5-phosphate + phosphate  (cytosol)
   Genes: g.32230.CDS.3661

11. Pyridoxamine Kinase, EC 2.7.1.35
   ATP + Pyridoxamine => ADP + H+ + Pyridoxamine 5-phosphate  (cytosol)
   Genes: (g.32230.CDS.3814 or g.32230.CDS.1411) or g.32230.CDS.63

12. Pyridoxamine 5-Phosphate Oxidase
   H2O + O2 + Pyridoxamine 5-phosphate => Hydrogen peroxide + Ammonium + Pyridoxal 5-phosphate  (cytosol)
   Genes: 566551.4.peg.1674

13. Pyridoxal Kinase, EC 2.7.1.35
   ATP + Pyridoxal => ADP + H+ + Pyridoxal 5-phosphate  (cytosol)
   Genes: 566551.4.peg.1676 or 566551.4.peg.3003

14. Pyridoxine Kinase, EC 2.7.1.35
   ATP + Pyridoxine => ADP + H+ + Pyridoxine 5-phosphate  (cytosol)
   Genes: (g.32230.CDS.3814 or g.32230.CDS.1411) or g.32230.CDS.63

Genes: g.32230.CDS.586, g.32230.CDS.868, g.32230.CDS.1493, 566551.4.peg.1522, 566551.4.peg.2339, 566551.4.peg.1155, 566551.4.peg.474, g.32230.CDS.1134, 566551.4.peg.1674, 566551.4.peg.3240, g.32230.CDS.3661, 566551.4.peg.1327, 566551.4.peg.1328, 566551.4.peg.2928, 566551.4.peg.3564, g.32230.CDS.3814, g.32230.CDS.1411, g.32230.CDS.63, 566551.4.peg.1676, 566551.4.peg.3003